One subsystem of MYb416 (Mvgnu/glyclact), a genome-scale metabolic model of an organism or community that the file does not name: 5 reactions and 4 genes.
The model file names no subsystems; reactions are grouped by the subsystem or pathway that their identifiers have in BiGG, VMH, KEGG or MetaCyc, so a group may be only a fragment of its pathway.

reaction | equation | compartment | EC | gene rule | PMID
Dehydroglycine Hydratase | Dehydroglycine + H2O + H+ → Glyoxylate + Ammonium | cytosol | - | none (spontaneous) | -
Glycolate dehydrogenase (NAD) | Glyoxylate + H+ + NADH → Glycolate + NAD+ | cytosol | 1.1.1.26, 1.1.1.29, 1.1.1.79 | DNICLGPH_01456 or DNICLGPH_03310 or DNICLGPH_03671 | -
Glycolate dehydrogenase (NADP) | Glyoxylate + H+ + NADPH → Glycolate + NADP+ | cytosol | 1.1.1.79 | DNICLGPH_01456 or DNICLGPH_03671 | -
Glycerate kinase | ATP + (R)-Glycerate → 3-Phospho-D-glycerate + ADP + H+ | cytosol | 2.7.1.31 | DNICLGPH_02788 | -
OXACOAL | ATP + CoA + Oxalate ⇌ AMP + Oxalyl-CoA + Diphosphate | cytosol | 6.2.1.8 | - | -

Genes: DNICLGPH_02788, DNICLGPH_01456, DNICLGPH_03310, DNICLGPH_03671

Subsystem: Glyoxylate Metabolism